Cardiolipin Biosynthesis CL(i-13:0/i-22:0/i-21:0/a-13:0) (SMP0060449, PW061399)

Organism: Homo sapiens
Category: Metabolite Pathway / Disease

Summary
Cardiolipin (CL) is an important component of the inner mitochondrial membrane where it constitutes about 20% of the total lipid composition. It is essential for the optimal function of numerous enzymes that are involved in mitochondrial energy metabolism. (Wikipedia) Cardiolipin biosynthesis occurs mainly in the mitochondria, but there also exists an alternative synthesis route for CDP-diacylglycerol that takes place in the endoplasmic reticulum. This second route may supplement this pathway. All membrane-localized enzymes are coloured dark green in the image. First, dihydroxyacetone phosphate (or glycerone phosphate) from glycolysis is used by the cytosolic enzyme glycerol-3-phosphate dehydrogenase [NAD(+)] to synthesize sn-glycerol 3-phosphate. Second, the mitochondrial outer membrane enzyme glycerol-3-phosphate acyltransferase esterifies an acyl-group to the sn-1 position of sn-glycerol 3-phosphate to form 1-acyl-sn-glycerol 3-phosphate (lysophosphatidic acid or LPA). Third, the enzyme 1-acyl-sn-glycerol-3-phosphate acyltransferase converts LPA into phosphatidic acid (PA or 1,2-diacyl-sn-glycerol 3-phosphate) by esterifying an acyl-group to the sn-2 position of the glycerol backbone. PA is then transferred to the inner mitochondrial membrane to continue cardiolipin synthesis. Fourth, magnesium-dependent phosphatidate cytidylyltransferase catalyzes the conversion of PA into CDP-diacylglycerol. Fifth, CDP-diacylglycerol--glycerol-3-phosphate 3-phosphatidyltransferase synthesizes phosphatidylglycerophosphate (PGP). Sixth, phosphatidylglycerophosphatase and protein-tyrosine phosphatase dephosphorylates PGP to form phosphatidylglycerol (PG). Last, cardiolipin synthase catalyzes the synthesis of cardiolipin by transferring a phosphatidyl group from a second CDP-diacylglycerol to PG. It requires a divalent metal cation cofactor. Newly synthesized cardiolipins undergo remodeling, a process carried out by the enzyme tafazzin. A mutated tafazzin gene disrupts this post-synthetic remodeling and causes Barth syndrome (BTHS), an X-linked human disease (PMID: 16973164). BTHS patients seem to lack acyl specificity and consequently, many potential cardiolipin species can exist (PMID: 16226238).

Steps
1. NADH + Dihydroxyacetone phosphate + Hydrogen Ion => NAD + Glycerol 3-phosphate; enzyme: Glycerol-3-phosphate dehydrogenase [NAD(+)], cytoplasmic (GPD1)
2. Isotridecanoyl-CoA + Glycerol 3-phosphate => Coenzyme A + LPA(i-13:0/0:0); enzyme: Glycerol-3-phosphate acyltransferase 1, mitochondrial (GPAM)
3. LPA(i-13:0/0:0) + Isodocosanoyl-CoA => Coenzyme A + PA(i-13:0/i-22:0); enzyme: 1-acyl-sn-glycerol-3-phosphate acyltransferase epsilon (AGPAT5)
4. Cytidine triphosphate + PA(i-13:0/i-22:0) => CDP-DG(i-13:0/i-22:0) + Pyrophosphate; enzyme: Phosphatidate cytidylyltransferase 2 (CDS2); EC 2.7.7.41
5. CDP-DG(i-13:0/i-22:0) + Glycerol 3-phosphate => Cytidine monophosphate + PGP(i-13:0/i-22:0); enzyme: CDP-diacylglycerol--glycerol-3-phosphate 3-phosphatidyltransferase, mitochondrial (PGS1); EC 2.7.8.5
6. Water + PGP(i-13:0/i-22:0) => PG(i-13:0/i-22:0) + Phosphate; enzyme: Phosphatidylglycerophosphatase and protein-tyrosine phosphatase 1 (PTPMT1)
7. PG(i-13:0/i-22:0) + CDP-DG(i-21:0/a-13:0) => Cytidine monophosphate + CL(i-13:0/i-22:0/i-21:0/a-13:0); enzyme: Cardiolipin synthase (CRLS1)

Linked pathways
Glycolysis via Dihydroxyacetone phosphate

Proteins
Phosphatidate cytidylyltransferase 2 (CDS2, O95674); Cardiolipin synthase (CRLS1, Q9UJA2); CDP-diacylglycerol--glycerol-3-phosphate 3-phosphatidyltransferase, mitochondrial (PGS1, Q32NB8); Glycerol-3-phosphate acyltransferase 1, mitochondrial (GPAM, Q9HCL2); Glycerol-3-phosphate dehydrogenase [NAD(+)], cytoplasmic (GPD1, P21695); Phosphatidylglycerophosphatase and protein-tyrosine phosphatase 1 (PTPMT1, Q8WUK0); 1-acyl-sn-glycerol-3-phosphate acyltransferase epsilon (AGPAT5, Q9NUQ2)

Metabolites
CDP-DG(i-13:0/i-22:0); CDP-DG(i-21:0/a-13:0); CL(i-13:0/i-22:0/i-21:0/a-13:0); Coenzyme A; Cytidine monophosphate; Cytidine triphosphate; Dihydroxyacetone phosphate; Glycerol 3-phosphate; Hydrogen Ion; Isodocosanoyl-CoA; Isotridecanoyl-CoA; LPA(i-13:0/0:0); NAD; NADH; PA(i-13:0/i-22:0); PG(i-13:0/i-22:0); PGP(i-13:0/i-22:0); Phosphate; Pyrophosphate; Water

References
PMID 16678169, PMID 21173190, PMID 22409430, PMID 18238778, PMID 16460752, PMID 24549054, PMID 7772607, PMID 14702039, PMID 17974005